Phospholipid Biosynthesis CL(10:0/16:1(9Z)/20:1(13Z)/20:1(11Z)) (PW757155)

Organism: Escherichia coli
Category: Metabolic

Summary:
Phospholipids are membrane components in E. coli. The major phospholipids of E. coli are phosphatidylethanolamine, phosphatidylglycerol and cardiolipin. All phospholipids contain sn-glycerol-3-phosphate esterified with fatty acids at the sn-1 and sn-2 positions. The reaction starts from a glycerone phosphate (dihydroxyacetone phosphate) produced in glycolysis. The glycerone phosphate is transformed to a sn-glycerol 3-phosphate (glycerol 3 phosphate) by NADPH driven glycerol-3-phosphate dehydrogenase. Sn-glycerol 3-phosphate is transformed to a 1-acyl-sn-glycerol 3-phosphate(1-oleyl-2-lyso-phosphatidate , 1-palmitoylglycerol 3-phosphate , 1-stearoyl-sn-glycerol 3-phosphate). This can be achieve by a sn-glycerol-3-phosphate 1-0-acyltransferase that interacts either with a long-chain acyl-CoA or with an acyl-[acp]. The 1-acyl-sn-glycerol 3-phosphate is transformed into a 1,2-diacyl-sn-glycerol 3-phosphate through a 1-acylglycerol-3-phosphate O-acyltransferase. This compound is then converted into a CPD-diacylglycerol through a CTP (phosphatidate cytididyltransferase. CPD-diacylglycerol can be transformed either to a L-1-phosphatidylserine or a L-1-phosphatidylglycerol-phosphate through a phosphatidylserine synthase or a phosphatidylglycerophosphate synthase respectively. The L-1-phosphatidylserine transforms into L-1-phosphatidylethanolamine through a phosphatidylserine decarboxylase, o the other hand L-1-phosphatidylglycerol-phosphate gets transformed into a L-1-phosphatidyl-glycerol through a phosphatidylglycerophosphatase. These 2 products combines produce a cardiolipin and a ethanolamine. The L-1 phosphatidyl-glycerol can also interact with cardiolipin synthase resulting in a glycerol and a cardiolipin.

References:
PMID 26443744